Citric acid cycle in Escherichia coli p0305293 12
Subsystem of AGORA2 Escherichia coli p0305293 12, a genome-scale metabolic model of Escherichia coli p0305293 12, version 2.01. It holds 25 reactions and 33 genes.

reaction | equation | compartment | EC | gene rule | PMID
aconitase (half-reaction A, Citrate hydro-lyase) | Citrate ⇌ cis-Aconitate + Water | cytosol | 4.2.1.3 | ECP030529312_RS02345 or (ECP030529312_RS09070 and ECP030529312_RS09070) | -
aconitase (half-reaction B, Isocitrate hydro-lyase) | cis-Aconitate + Water ⇌ Isocitrate | cytosol | 4.2.1.3 | ECP030529312_RS02345 or (ECP030529312_RS09070 and ECP030529312_RS09070) | -
isocitrate dehydrogenase NAD irreversible | Isocitrate + Nicotinamide adenine dinucleotide → 2-Oxoglutarate + Carbon dioxide + Nicotinamide adenine dinucleotide - reduced | cytosol | - | - | -
2-oxoglutarate dehydrogenase | 2-Oxoglutarate + proton + Thiamine diphosphate → 3-Carboxy-1-hydroxypropyl-ThPP + Carbon dioxide | cytosol | 1.2.4.2 | 1116100.3.1045_11.peg or 1116100.3.1046_12.peg or 1116100.3.450_13.peg | -
3-Carboxy-1-hydroxypropyl-ThPP:lipoamide | 3-Carboxy-1-hydroxypropyl-ThPP + lipoamide ⇌ S-Succinyldihydrolipoamide + Thiamine diphosphate | cytosol | 1.2.4.2 | 1116100.3.1045_11.peg or 1116100.3.1046_12.peg or 1116100.3.450_13.peg | -
Isocitrate Dehydrogenase (NADP) | Isocitrate + Nicotinamide adenine dinucleotide phosphate → 2-Oxoglutarate + Carbon dioxide + Nicotinamide adenine dinucleotide phosphate - reduced | cytosol | 1.1.1.42 | 1116100.3.1658_7.peg | -
Isocitrate lyase | Isocitrate → glyoxylate + Succinate | cytosol | 4.1.3.1 | 1116100.3.4686_41.peg | -
succinate dehydrogenase | Flavin adenine dinucleotide oxidized + Succinate → Flavin adenine dinucleotide reduced + Fumarate | cytosol | - | - | -
fumarate reductase | Fumarate + Menaquinol 8 → Menaquinone 8 + Succinate | cytosol | 1.3.99.1 | 1116100.3.4841_26.peg or 1116100.3.4842_24.peg | -
Malate dehydrogenase (menaquinone 8 as acceptor) | L-malate + Menaquinone 8 → Menaquinol 8 + Oxaloacetate | cytosol | 1.1.5.4 | 1116100.3.2794_40.peg | -
Malate Dehydrogenase | L-malate + Nicotinamide adenine dinucleotide ⇌ proton + Nicotinamide adenine dinucleotide - reduced + Oxaloacetate | cytosol | 1.1.1.299, 1.1.1.37 | 1116100.3.1169_38.peg or 1116100.3.3955_38.peg | -
Oxaloacetate synthase, reversible | Citrate + Coenzyme A + proton ⇌ Acetyl-CoA + Water + Oxaloacetate | cytosol | 2.3.3.1, 2.3.3.3, 4.1.3.7 | 1116100.3.1039.peg | -
phosphoenolpyruvate carboxykinase | ATP + Oxaloacetate → ADP + Carbon dioxide + Phosphoenolpyruvate | cytosol | 4.1.1.49 | - | -
succinate dehydrogenase (irreversible) (menaquinone8) | Menaquinone 8 + Succinate → Fumarate + Menaquinol 8 | cytosol | - | 1116100.3.1041_29.peg or 1116100.3.1042_33.peg | -
fumarate reductase | 2-Demethylmenaquinol 8 + Fumarate → 2-Demethylmenaquinone 8 + Succinate | cytosol | 1.3.99.1 | 1116100.3.4841_26.peg or 1116100.3.4842_24.peg | -
succinate dehydrogenase (irreversible) | Ubiquinone-8 + Succinate → Fumarate + Ubiquinol-8 | cytosol | 1.3.5.2 | 1116100.3.1041_29.peg or 1116100.3.1042_33.peg | -
fumarate reductase | Fumarate + Ubiquinol-8 → Ubiquinone-8 + Succinate | cytosol | 1.3.99.1 | - | -
succinyl-CoA synthetase (ADP-forming) | ATP + Coenzyme A + Succinate ⇌ ADP + hydrogenphosphate + Succinyl-CoA | cytosol | 6.2.1.5 | 1116100.3.1047_21.peg or 1116100.3.1048_20.peg | -
succinyl-CoA:enzyme N6-(dihydrolipoyl)lysine S-succinyltransferase, irreversible | dihydrolipoamide + Succinyl-CoA → S-Succinyldihydrolipoamide + Coenzyme A | cytosol | - | 1116100.3.1045_11.peg or 1116100.3.1046_12.peg or 1116100.3.450_13.peg | -
Fumarase | Fumarate + Water ⇌ L-malate | cytosol | 4.2.1.2 | 1116100.3.2159_36.peg or 1116100.3.2160_34.peg or 1116100.3.4807_34.peg or 1116100.3.4825_36.peg | -
(S)-Malate:FAD oxidoreductase, irreversible | Flavin adenine dinucleotide oxidized + L-malate → Flavin adenine dinucleotide reduced + Oxaloacetate | cytosol | - | ECP030529312_RS14105 | -
Malate dehydrogenase (ubiquinone 8 as acceptor) | L-malate + Ubiquinone-8 → Oxaloacetate + Ubiquinol-8 | cytosol | 1.1.5.4 | 1116100.3.2794_40.peg | -
malic enzyme (NAD) | L-malate + Nicotinamide adenine dinucleotide → Carbon dioxide + Nicotinamide adenine dinucleotide - reduced + Pyruvate | cytosol | 1.1.1.38 | ECP030529312_RS10005 | -
Citrate Lyase | Citrate → Acetate + Oxaloacetate | cytosol | 4.1.3.6 | ECP030529312_RS04725 or ECP030529312_RS04720 or ECP030529312_RS04730 | -
succinate dehyrdogenase | Flavin adenine dinucleotide reduced + Ubiquinone-8 ⇌ Flavin adenine dinucleotide oxidized + Ubiquinol-8 | cytosol | 1.3.99.1 | ((ECP030529312_RS05260 or ECP030529312_RS24465) and (ECP030529312_RS05255 or ECP030529312_RS24470 or ECP030529312_RS24725)) or ECP030529312_RS05245 or ECP030529312_RS05250 | -